reactive oxygen species degradation in an organism or community that the file does not name
Subsystem of Mergem of draft translated to metanetx (mergem v1.1.0) (natJimenez/eukaryo_methods), a genome-scale metabolic model of an organism or community that the file does not name. It holds 3 reactions and 27 genes.
The model file names no subsystems; reactions are grouped by the subsystem or pathway that their identifiers have in BiGG, VMH, KEGG or MetaCyc, so a group may be only a fragment of its pathway.

1. catalase (MNXR96455)
   2 hydrogen peroxide => 2 H2O + oxygen  (cytosol)
   Genes: gp_EGV__NINE____SEVEN____NINE____FOUR____TWO______FOUR____SIX______ONE__ or gp_EGV__NINE____FOUR____TWO____ZERO____FOUR______FOUR____SIX______ONE__

2. glutathione peroxidase (MNXR100446)
   2 glutathione + hydrogen peroxide => glutathione disulfide + 2 H2O  (cytosol)
   Genes: gp_EGW__ONE____TWO____THREE____SIX____NINE______FOUR____SIX______ONE__ or gp_EGW__ZERO____FOUR____FOUR____SEVEN____ZERO______FOUR____SIX______ONE__ or gp_EGW__ZERO____EIGHT____EIGHT____TWO____TWO______FOUR____SIX______ONE__ or gp_EGW__ZERO____EIGHT____NINE____FOUR____TWO______FOUR____SIX______ONE__ or gp_EGW__ZERO____TWO____TWO____ZERO____NINE______FOUR____SIX______ONE__ or gp_EGV__NINE____SIX____ONE____FOUR____TWO______FOUR____SIX______ONE__ or gp_EGV__NINE____SIX____ONE____FOUR____ONE______FOUR____SIX______ONE__ or gp_EGW__ONE____TWO____ONE____FIVE____FOUR______FOUR____SIX______ONE__ or gp_EGW__ZERO____SEVEN____SIX____FOUR____FOUR______FOUR____SIX______ONE__ or gp_EGV__NINE____THREE____NINE____EIGHT____EIGHT______FOUR____SIX______ONE__ or gp_EGW__ZERO____SEVEN____FIVE____ONE____NINE______FOUR____SIX______ONE__ or gp_EGW__ONE____TWO____ONE____FIVE____SIX______FOUR____SIX______ONE__ or gp_EGV__NINE____THREE____NINE____EIGHT____SEVEN______FOUR____SIX______ONE__ or gp_EGW__ZERO____EIGHT____EIGHT____TWO____THREE______FOUR____SIX______ONE__ or gp_EGV__NINE____SEVEN____NINE____FOUR____TWO______FOUR____SIX______ONE__ or gp_EGW__ZERO____FOUR____FOUR____SIX____NINE______FOUR____SIX______ONE__ or gp_EGV__NINE____NINE____FOUR____EIGHT____FOUR______FOUR____SIX______ONE__ or gp_EGW__ZERO____SEVEN____SIX____FOUR____THREE______FOUR____SIX______ONE__ or gp_EGW__ZERO____FIVE____NINE____THREE____ZERO______FOUR____SIX______ONE__ or gp_EGW__ONE____TWO____SEVEN____EIGHT____FOUR______FOUR____SIX______ONE__ or gp_EGV__NINE____TWO____NINE____TWO____FOUR______FOUR____SIX______ONE__ or gp_EGW__ZERO____NINE____EIGHT____ONE____FIVE______FOUR____SIX______ONE__ or gp_EGW__ZERO____FOUR____FOUR____SIX____EIGHT______FOUR____SIX______ONE__

3. superoxide dismutase (MNXR191196~~~~~)
   2 superoxide + 2 H+ => hydrogen peroxide + oxygen  (cytosol)
   Genes: gp_EGW__ZERO____FOUR____SEVEN____NINE____ONE______FOUR____SIX______ONE__ or gp_EGW__ZERO____FOUR____SEVEN____SIX____ONE______FOUR____SIX______ONE__ or gp_EGW__ONE____ONE____ONE____NINE____FIVE______FOUR____SIX______ONE__

Genes: gp_EGV__NINE____SEVEN____NINE____FOUR____TWO______FOUR____SIX______ONE__, gp_EGV__NINE____FOUR____TWO____ZERO____FOUR______FOUR____SIX______ONE__, gp_EGW__ONE____TWO____THREE____SIX____NINE______FOUR____SIX______ONE__, gp_EGW__ZERO____FOUR____FOUR____SEVEN____ZERO______FOUR____SIX______ONE__, gp_EGW__ZERO____EIGHT____EIGHT____TWO____TWO______FOUR____SIX______ONE__, gp_EGW__ZERO____EIGHT____NINE____FOUR____TWO______FOUR____SIX______ONE__, gp_EGW__ZERO____TWO____TWO____ZERO____NINE______FOUR____SIX______ONE__, gp_EGV__NINE____SIX____ONE____FOUR____TWO______FOUR____SIX______ONE__, gp_EGV__NINE____SIX____ONE____FOUR____ONE______FOUR____SIX______ONE__, gp_EGW__ONE____TWO____ONE____FIVE____FOUR______FOUR____SIX______ONE__, gp_EGW__ZERO____SEVEN____SIX____FOUR____FOUR______FOUR____SIX______ONE__, gp_EGV__NINE____THREE____NINE____EIGHT____EIGHT______FOUR____SIX______ONE__, gp_EGW__ZERO____SEVEN____FIVE____ONE____NINE______FOUR____SIX______ONE__, gp_EGW__ONE____TWO____ONE____FIVE____SIX______FOUR____SIX______ONE__, gp_EGV__NINE____THREE____NINE____EIGHT____SEVEN______FOUR____SIX______ONE__, gp_EGW__ZERO____EIGHT____EIGHT____TWO____THREE______FOUR____SIX______ONE__, gp_EGW__ZERO____FOUR____FOUR____SIX____NINE______FOUR____SIX______ONE__, gp_EGV__NINE____NINE____FOUR____EIGHT____FOUR______FOUR____SIX______ONE__, gp_EGW__ZERO____SEVEN____SIX____FOUR____THREE______FOUR____SIX______ONE__, gp_EGW__ZERO____FIVE____NINE____THREE____ZERO______FOUR____SIX______ONE__, gp_EGW__ONE____TWO____SEVEN____EIGHT____FOUR______FOUR____SIX______ONE__, gp_EGV__NINE____TWO____NINE____TWO____FOUR______FOUR____SIX______ONE__, gp_EGW__ZERO____NINE____EIGHT____ONE____FIVE______FOUR____SIX______ONE__, gp_EGW__ZERO____FOUR____FOUR____SIX____EIGHT______FOUR____SIX______ONE__, gp_EGW__ZERO____FOUR____SEVEN____NINE____ONE______FOUR____SIX______ONE__, gp_EGW__ZERO____FOUR____SEVEN____SIX____ONE______FOUR____SIX______ONE__, gp_EGW__ONE____ONE____ONE____NINE____FIVE______FOUR____SIX______ONE__